Path2Models BMID000000142312: Biosynthesis of unsaturated fatty acids
Organism: Chlamydia trachomatis L2b/CV204
7 reactions and 4 genes.
The model assigns no subsystems; reactions are grouped by the KEGG pathway of their KEGG reaction, so a group may be only a fragment of its pathway. Arrows are two-way because the pipeline did not curate directions.

reaction | equation | compartment | EC | gene rule | PMID
R07765 | H(+) + NADH(2-) + (2E)-Octadecenoyl-[acp] <=> Octadecanoyl-[acyl-carrier protein] + NAD(+) | intracellular | 1.3.1.93 | L2BCV204_00105 | -
R07764 | H2O + (2E)-Octadecenoyl-[acp] <=> 3-Hydroxyoctadecanoyl-[acp] | intracellular | 4.2.1.134 | L2BCV204_00558 | -
R07763 | H(+) + 3-Oxostearoyl-[acp] + NADPH <=> 3-Hydroxyoctadecanoyl-[acp] + NADP(+) | intracellular | 1.1.1.100 | L2BCV204_00242 | -
R07759 | H(+) + 3-oxooctadecanoyl-CoA(4-) + NADPH <=> 3-hydroxyoctadecanoyl-CoA(4-) + NADP(+) | intracellular | 1.1.1.-, 1.1.1.211, 1.1.1.330 | L2BCV204_00242 | -
R07762 | CO(2) + 3-Oxostearoyl-[acp] + holo-[acyl-carrier protein] <=> carboxyacetyl-[acyl-carrier protein] + palmitoyl-[acyl-carrier protein] | intracellular | 2.3.1.179, 2.3.1.199, 2.3.1.41 | L2BCV204_00818 | -
Stearoyl-CoA hydrolase | H2O + stearoyl-CoA(4-) <=> H(+) + CoA + stearate | intracellular | 3.1.2.2, 3.1.2.20 | - | -
Palmitoyl-CoA hydrolase | H2O + palmitoyl-CoA <=> H(+) + palmitate + CoA | intracellular | 3.1.2.2, 3.1.2.22 | - | -

Genes: L2BCV204_00105, L2BCV204_00558, L2BCV204_00818, L2BCV204_00242